Threonine and Lysine Metabolism in an organism or community that the file does not name
Subsystem of D2R05 (sirno/niche_expansion_data), a genome-scale metabolic model of an organism or community that the file does not name. It holds 13 reactions and 16 genes.
The model file names no subsystems; reactions are grouped by the subsystem or pathway that their identifiers have in BiGG, VMH, KEGG or MetaCyc, so a group may be only a fragment of its pathway.

1. Aspartate kinase (ASPK), EC 2.7.2.4
   L-Aspartate + ATP ⇌ 4-Phospho-L-aspartate + ADP  (cytosol)
   Genes: SEED_fig_6666666_289148_peg_2369 or SEED_fig_6666666_289148_peg_909

2. Aspartate-semialdehyde dehydrogenase (ASAD), EC 1.2.1.11
   L-Aspartate 4-semialdehyde + NADP+ + Phosphate ⇌ 4-Phospho-L-aspartate + H+ + NADPH  (cytosol)
   Genes: SEED_fig_6666666_289148_peg_3403

3. L-allo-threonine dehydrogenase (ATHRDHr), EC 1.1.1.381
   L-Allo-threonine + NADP+ ⇌ L-2-Amino-3-oxobutanoate + H+ + NADPH  (cytosol)
   Genes: SEED_fig_6666666_289148_peg_1412 or SEED_fig_6666666_289148_peg_3574

4. Homoserine dehydrogenase (NADPH) (HSDy), EC 1.1.1.3
   L-Homoserine + NADP+ ⇌ L-Aspartate 4-semialdehyde + H+ + NADPH  (cytosol)
   Genes: SEED_fig_6666666_289148_peg_2369

5. Dihydrodipicolinate synthase (DHDPS)
   L-Aspartate 4-semialdehyde + Pyruvate → 2,3-Dihydrodipicolinate + H+ + 2 H2O  (cytosol)
   Genes: SEED_fig_6666666_289148_peg_2487

6. Dihydrodipicolinate reductase (NADPH) (DHDPRy), EC 1.3.1.26
   2,3-Dihydrodipicolinate + H+ + NADPH → NADP+ + 2,3,4,5-Tetrahydrodipicolinate  (cytosol)
   Genes: SEED_fig_6666666_289148_peg_513

7. Tetrahydrodipicolinate succinylase (THDPS), EC 2.3.1.117
   H2O + Succinyl-CoA + 2,3,4,5-Tetrahydrodipicolinate → CoA + N-Succinyl-2-L-amino-6-oxoheptanedioate  (cytosol)
   Genes: SEED_fig_6666666_289148_peg_3060

8. Succinyldiaminopimelate transaminase (SDPTA), EC 2.6.1.17
   2-Oxoglutarate + N-Succinyl-LL-2,6-diaminoheptanedioate ⇌ L-Glutamate + N-Succinyl-2-L-amino-6-oxoheptanedioate  (cytosol)
   Genes: SEED_fig_6666666_289148_peg_1005

9. Homoserine kinase (HSK), EC 2.7.1.39
   ATP + L-Homoserine → ADP + H+ + O-Phospho-L-homoserine  (cytosol)
   Genes: SEED_fig_6666666_289148_peg_2368

10. Threonine synthase (THRS), EC 4.2.3.1
   H2O + O-Phospho-L-homoserine → Phosphate + L-Threonine  (cytosol)
   Genes: SEED_fig_6666666_289148_peg_2367

11. Succinyl-diaminopimelate desuccinylase (SDPDS), EC 3.5.1.18
   H2O + N-Succinyl-LL-2,6-diaminoheptanedioate → LL-2,6-Diaminoheptanedioate + Succinate  (cytosol)
   Genes: SEED_fig_6666666_289148_peg_3396 or SEED_fig_6666666_289148_peg_698

12. Diaminopimelate epimerase (DAPE), EC 5.1.1.7
   LL-2,6-Diaminoheptanedioate ⇌ Meso-2,6-Diaminoheptanedioate  (cytosol)
   Genes: SEED_fig_6666666_289148_peg_4416

13. Diaminopimelate decarboxylase (DAPDC), EC 4.1.1.20
   Meso-2,6-Diaminoheptanedioate + H+ → CO2 + L-Lysine  (cytosol)
   Genes: SEED_fig_6666666_289148_peg_3138 or SEED_fig_6666666_289148_peg_4415

Genes: SEED_fig_6666666_289148_peg_3403, SEED_fig_6666666_289148_peg_2369, SEED_fig_6666666_289148_peg_909, SEED_fig_6666666_289148_peg_1412, SEED_fig_6666666_289148_peg_3574, SEED_fig_6666666_289148_peg_3138, SEED_fig_6666666_289148_peg_4415, SEED_fig_6666666_289148_peg_4416, SEED_fig_6666666_289148_peg_513, SEED_fig_6666666_289148_peg_2487, SEED_fig_6666666_289148_peg_2368, SEED_fig_6666666_289148_peg_3396, SEED_fig_6666666_289148_peg_698, SEED_fig_6666666_289148_peg_1005, SEED_fig_6666666_289148_peg_3060, SEED_fig_6666666_289148_peg_2367